Path2Models BMID000000140697: D-Glutamine and D-glutamate metabolism
Organism: Sulcia muelleri (strain SMDSEM)
3 reactions and 2 genes.
The model assigns no subsystems; reactions are grouped by the KEGG pathway of their KEGG reaction, so a group may be only a fragment of its pathway. Arrows are two-way because the pipeline did not curate directions.

- H2O + L-glutamine zwitterion <=> NH4(+) + L-glutamate in the intracellular. L-Glutamine amidohydrolase (EC 1.4.1.13, 1.4.7.1, 3.5.1.2, 3.5.1.38, 4.3.3.6, 6.3.5.4, 6.3.5.5), encoded by MetaCyc_GHS7_120_MONOMER.
- H2O + NAD(+) + L-glutamate <=> H(+) + NADH(2-) + NH4(+) + 2-oxoglutarate in the intracellular. L-glutamate:NAD+ oxidoreductase (deaminating) (EC 1.4.1.2, 1.4.1.3, 1.4.1.4), encoded by SMDSEM_220.
- H2O + NADP(+) + L-glutamate <=> H(+) + NH4(+) + 2-oxoglutarate + NADPH in the intracellular. L-Glutamate:NADP+ oxidoreductase (deaminating) (EC 1.4.1.13, 1.4.1.2, 1.4.1.3, 1.4.1.4), encoded by SMDSEM_220.

Genes: SMDSEM_220, MetaCyc_GHS7_120_MONOMER